Pyrimidine metabolism in an organism or community that the file does not name
Subsystem of SRR9275217.asm1 (Gibbons-Lab/2021_microbiome_course_data), a genome-scale metabolic model of an organism or community that the file does not name. It holds 5 reactions and 3 genes.
The model file names no subsystems; reactions are grouped by the subsystem or pathway that their identifiers have in BiGG, VMH, KEGG or MetaCyc, so a group may be only a fragment of its pathway.

1. DCTP deaminase (DCTPD2), EC 3.5.4.13
   CTP + H2O + H+ → Ammonium + UTP  (cytosol)
   Genes: k141_105_2

2. RNTR4_2
   Reduced FMN + UTP → DUTP + FMN C17H19N4O9P + H2O  (cytosol)
   Genes: k141_215_12

3. DUTP:cytidine 5'-phosphotransferase (DUTCP), EC 2.7.1.48
   Cytidine + DUTP ⇌ CMP + DUDP + H+  (cytosol)

4. Pyruvate kinase(5) (PYK5), EC 2.7.1.40
   H+ + IDP + Phosphoenolpyruvate → ITP + Pyruvate  (cytosol)
   Genes: k141_628_228

5. RNTR3_2
   CTP + Reduced FMN → DCTP + FMN C17H19N4O9P + H2O  (cytosol)
   Genes: k141_215_12